One subsystem of Veillonella_dispar (ChildrenGutMicrobialGEMs), a genome-scale metabolic model of Veillonella dispar: 3 reactions.

1. L-Alanine racemase, EC 5.1.1.1
   L-Alanine <-> D-Alanine  (cytosol)

2. D-Alanine:2-oxoglutarate aminotransferase, EC 2.6.1.21
   2-Oxoglutarate + D-Alanine <-> D-Glutamate + Pyruvate  (cytosol)

3. D-AlanineD-Alanine ligase (ADP-forming), EC 6.3.2.4
   ATP + 2 D-Alanine -> H+ + ADP + Phosphate + Ala-Ala  (cytosol)

Subsystem: D-Alanine metabolism